Pyrimidine catabolism in Staphylococcus aureus M0877
Subsystem of AGORA2 Staphylococcus aureus M0877, a genome-scale metabolic model of Staphylococcus aureus M0877, version 2.01. It holds 10 reactions and 4 genes.

1. DCMP Deaminase (DCMPDA), EC 3.5.4.12
   dCMP + H2O + H+ ⇌ dUMP + Ammonium  (cytosol)
   Genes: B466_RS11930
   Rhea 22927; KEGG R01663; MetaNetX MNXR97185

2. 5-Nucleotidase (dUMP) (NTD1), EC 3.1.3.5, 3.1.3.89
   dUMP + H2O → Deoxyuridine + phosphate  (cytosol)
   Genes: B466_RS06380
   Rhea 29358; KEGG R02102; MetaNetX MNXR102028

3. 5-Nucleotidase (UMP) (NTD2), EC 3.1.3.5
   H2O + UMP → phosphate + Uridine  (cytosol)
   Genes: B466_RS06380
   Rhea 29362; KEGG R00963; MetaNetX MNXR102032

4. Pyrimidine-Nucleoside Phosphorylase (Uracil) (PYNP2r), EC 2.4.2.2, 2.4.2.3
   phosphate + Uridine ⇌ alpha-D-Ribose 1-phosphate + uracil  (cytosol)
   Genes: B466_RS09265
   Rhea 24391; KEGG R01876; MetaNetX MNXR103377

5. pyrimidine nucleoside phosphorylase cytosine (PYNP1r), EC 2.4.2.2
   cytosine + alpha-D-Ribose 1-phosphate ⇌ Cytidine + phosphate  (cytosol)
   Genes: B466_RS09265
   MetaNetX MNXR4547

6. Cytidine Deaminase (CYTD), EC 3.5.4.5
   Cytidine + H2O + H+ → Ammonium + Uridine  (cytosol)
   Genes: B466_RS12030
   Rhea 16072; KEGG R01878; MetaNetX MNXR97039

7. 5-Nucleotidase (dCMP) (NTD3), EC 3.1.3.5, 3.1.3.89
   dCMP + H2O → Deoxycytidine + phosphate  (cytosol)
   Genes: B466_RS06380
   Rhea 29366; KEGG R01664; MetaNetX MNXR102033

8. Deoxycytidine Deaminase (DCYTD), EC 3.5.4.5
   Deoxycytidine + H2O + H+ → Deoxyuridine + Ammonium  (cytosol)
   Genes: B466_RS12030
   Rhea 13436; KEGG R02485; MetaNetX MNXR97207

9. 5-Nucleotidase (CMP) (NTD4), EC 3.1.3.5, 3.1.3.91
   CMP + H2O → Cytidine + phosphate  (cytosol)
   Genes: B466_RS06380
   Rhea 29370; KEGG R00511; MetaNetX MNXR102034

10. 5-Nucleotidase (dTMP) (NTD5), EC 3.1.3.35, 3.1.3.5, 3.1.3.89
   dTMP + H2O → phosphate + Thymidine  (cytosol)
   Genes: B466_RS06380
   Rhea 11083; KEGG R01569; MetaNetX MNXR102035